glycolysis III (from glucose) in an organism or community that the file does not name
Subsystem of akk_GCF_023516715.1 (Zhangjyfree/fast-mic-manuscript), a genome-scale metabolic model of an organism or community that the file does not name. It holds 40 reactions and 12 genes.

1. 2-phospho-D-glycerate hydro-lyase (phosphoenolpyruvate-forming), EC 4.2.1.11
   2-Phospho-D-glycerate <-> H2O + Phosphoenolpyruvate  (cytosol)
   Genes: NZ_JAMGSI010000002_1_110 or NZ_JAMGSI010000002_1_440
   KEGG R00658; MetaNetX MNXR97932

2. ATP:pyruvate 2-O-phosphotransferase, EC 2.7.1.40
   H+ + ADP + Phosphoenolpyruvate -> Pyruvate + ATP  (cytosol)
   Genes: NZ_JAMGSI010000002_1_963
   KEGG R00200; MetaNetX MNXR103371

3. GTP:pyruvate 2-O-phosphotransferase, EC 2.7.1.40
   H+ + Phosphoenolpyruvate + GDP -> Pyruvate + GTP  (cytosol)
   Genes: NZ_JAMGSI010000002_1_963
   KEGG R00430; MetaNetX MNXR100460

4. CTP:pyruvate 2-O-phosphotransferase, EC 2.7.1.40
   H+ + Phosphoenolpyruvate + CDP -> Pyruvate + CTP  (cytosol)
   Genes: NZ_JAMGSI010000002_1_963
   KEGG R00572; MetaNetX MNXR103373

5. CTP:D-fructose-6-phosphate 1-phosphotransferase, EC 2.7.1.11
   CTP + D-fructose-6-phosphate -> H+ + CDP + D-fructose-1,6-bisphosphate  (cytosol)
   Genes: NZ_JAMGSI010000001_1_273 or NZ_JAMGSI010000001_1_3
   KEGG R00767; MetaNetX MNXR106674

6. D-fructose-1,6-bisphosphate D-glyceraldehyde-3-phosphate-lyase (glycerone-phosphate-forming), EC 4.1.2.13
   D-fructose-1,6-bisphosphate <-> Glycerone-phosphate + Glyceraldehyde3-phosphate  (cytosol)
   Genes: NZ_JAMGSI010000002_1_601
   KEGG R01068; MetaNetX MNXR99459

7. D-glyceraldehyde-3-phosphate aldose-ketose-isomerase, EC 5.3.1.1
   Glyceraldehyde3-phosphate <-> Glycerone-phosphate  (cytosol)
   Genes: NZ_JAMGSI010000002_1_805
   KEGG R01015; MetaNetX MNXR104918

8. Sedoheptulose 1,7-bisphosphate D-glyceraldehyde-3-phosphate-lyase, EC 4.1.2.13
   Sedoheptulose 1,7-bisphosphate <-> Glycerone-phosphate + D-Erythrose4-phosphate  (cytosol)
   Genes: NZ_JAMGSI010000002_1_601
   KEGG R01829; MetaNetX MNXR99461

9. D-Fructose 1-phosphate D-glyceraldehyde-3-phosphate-lyase, EC 4.1.2.13
   D-fructose-1-phosphate <-> Glycerone-phosphate + D-Glyceraldehyde  (cytosol)
   Genes: NZ_JAMGSI010000002_1_601
   KEGG R02568; MetaNetX MNXR99460

10. beta-D-fructose-1,6-bisphosphate D-glyceraldehyde-3-phosphate-lyase (glycerone-phosphate-forming), EC 4.1.2.13
   1,6-di-O-phosphonato-beta-D-fructofuranose <-> Glycerone-phosphate + Glyceraldehyde3-phosphate  (cytosol)
   Genes: NZ_JAMGSI010000002_1_601

11. D-Glyceraldehyde-3-phosphate:NAD+ oxidoreductase(phosphorylating), EC 1.2.1.12
   Phosphate + NAD + Glyceraldehyde3-phosphate <-> H+ + NADH + 1,3-Bisphospho-D-glycerate  (cytosol)
   Genes: NZ_JAMGSI010000001_1_120
   KEGG R01061; MetaNetX MNXR100040

12. ATP:3-phospho-D-glycerate 1-phosphotransferase, EC 2.7.2.3
   ATP + 3-Phosphoglycerate <-> ADP + 1,3-Bisphospho-D-glycerate  (cytosol)
   Genes: NZ_JAMGSI010000001_1_121
   KEGG R01512; MetaNetX MNXR102538

13. 3-phospho-D-glycerate 1,2-phosphomutase, EC 5.4.2.11
   H+ + 1,3-Bisphospho-D-glycerate -> DPG  (cytosol)
   Genes: NZ_JAMGSI010000002_1_530
   KEGG R01662; MetaNetX MNXR107112

14. 2,3-bisphospho-D-glycerate 2-phosphohydrolase, EC 5.4.2.11
   H2O + DPG -> Phosphate + 2 H+ + 3-Phosphoglycerate  (cytosol)
   Genes: NZ_JAMGSI010000002_1_530

15. 2-Phospho-D-glycerate 2,3-phosphomutase, EC 5.4.2.12
   2-Phospho-D-glycerate <-> 3-Phosphoglycerate  (cytosol)
   Genes: NZ_JAMGSI010000002_1_530 or NZ_JAMGSI010000003_1_108
   KEGG R01518; MetaNetX MNXR102547

16. CTP:Sedoheptulose 7-phosphate 1-phosphotransferase, EC 2.7.1.11
   CTP + Sedoheptulose7-phosphate -> H+ + CDP + Sedoheptulose 1,7-bisphosphate  (cytosol)
   Genes: NZ_JAMGSI010000001_1_273 or NZ_JAMGSI010000001_1_3

17. CTP:D-Tagatose 6-phosphate 1-phosphotransferase, EC 2.7.1.11
   CTP + D-Tagatose 6-phosphate -> H+ + CDP + D-Tagatose 1,6-biphosphate  (cytosol)
   Genes: NZ_JAMGSI010000001_1_273 or NZ_JAMGSI010000001_1_3
   KEGG R03237; MetaNetX MNXR108039

18. CTP:D-fructose-6-phosphate 1-phosphotransferase, EC 2.7.1.11
   CTP + 6-O-phosphonato-beta-D-fructofuranose -> H+ + CDP + 1,6-di-O-phosphonato-beta-D-fructofuranose  (cytosol)
   Genes: NZ_JAMGSI010000001_1_273 or NZ_JAMGSI010000001_1_3

19. UTP:pyruvate 2-O-phosphotransferase, EC 2.7.1.40
   H+ + UDP + Phosphoenolpyruvate -> Pyruvate + UTP  (cytosol)
   Genes: NZ_JAMGSI010000002_1_963
   KEGG R00659; MetaNetX MNXR103372

20. UTP:D-fructose-6-phosphate 1-phosphotransferase, EC 2.7.1.11
   UTP + D-fructose-6-phosphate -> H+ + UDP + D-fructose-1,6-bisphosphate  (cytosol)
   Genes: NZ_JAMGSI010000001_1_273 or NZ_JAMGSI010000001_1_3
   KEGG R00769; MetaNetX MNXR106676

21. UTP:Sedoheptulose 7-phosphate 1-phosphotransferase, EC 2.7.1.11
   UTP + Sedoheptulose7-phosphate -> H+ + UDP + Sedoheptulose 1,7-bisphosphate  (cytosol)
   Genes: NZ_JAMGSI010000001_1_273 or NZ_JAMGSI010000001_1_3

22. UTP:D-Tagatose 6-phosphate 1-phosphotransferase, EC 2.7.1.11
   UTP + D-Tagatose 6-phosphate -> H+ + UDP + D-Tagatose 1,6-biphosphate  (cytosol)
   Genes: NZ_JAMGSI010000001_1_273 or NZ_JAMGSI010000001_1_3
   KEGG R03238; MetaNetX MNXR108040

23. UTP:D-fructose-6-phosphate 1-phosphotransferase, EC 2.7.1.11
   UTP + 6-O-phosphonato-beta-D-fructofuranose -> H+ + UDP + 1,6-di-O-phosphonato-beta-D-fructofuranose  (cytosol)
   Genes: NZ_JAMGSI010000001_1_273 or NZ_JAMGSI010000001_1_3

24. ITP:pyruvate 2-O-phosphotransferase, EC 2.7.1.40
   H+ + Phosphoenolpyruvate + IDP -> Pyruvate + ITP  (cytosol)
   Genes: NZ_JAMGSI010000002_1_963
   KEGG R00724; MetaNetX MNXR103374

25. ITP:D-fructose-6-phosphate 1-phosphotransferase, EC 2.7.1.11
   ITP + D-fructose-6-phosphate -> H+ + IDP + D-fructose-1,6-bisphosphate  (cytosol)
   Genes: NZ_JAMGSI010000001_1_273 or NZ_JAMGSI010000001_1_3
   KEGG R00770; MetaNetX MNXR106677

26. ITP:Sedoheptulose 7-phosphate 1-phosphotransferase, EC 2.7.1.11
   ITP + Sedoheptulose7-phosphate -> H+ + IDP + Sedoheptulose 1,7-bisphosphate  (cytosol)
   Genes: NZ_JAMGSI010000001_1_273 or NZ_JAMGSI010000001_1_3

27. ITP:D-Tagatose 6-phosphate 1-phosphotransferase, EC 2.7.1.11
   ITP + D-Tagatose 6-phosphate -> H+ + IDP + D-Tagatose 1,6-biphosphate  (cytosol)
   Genes: NZ_JAMGSI010000001_1_273 or NZ_JAMGSI010000001_1_3
   KEGG R03239; MetaNetX MNXR108041

28. ITP:D-fructose-6-phosphate 1-phosphotransferase, EC 2.7.1.11
   ITP + 6-O-phosphonato-beta-D-fructofuranose -> H+ + IDP + 1,6-di-O-phosphonato-beta-D-fructofuranose  (cytosol)
   Genes: NZ_JAMGSI010000001_1_273 or NZ_JAMGSI010000001_1_3

29. dATP:pyruvate 2-O-phosphotransferase, EC 2.7.1.40
   H+ + Phosphoenolpyruvate + dADP -> Pyruvate + dATP  (cytosol)
   Genes: NZ_JAMGSI010000002_1_963
   KEGG R01138; MetaNetX MNXR97145

30. dGTP:pyruvate 2-O-phosphotransferase, EC 2.7.1.40
   H+ + Phosphoenolpyruvate + dGDP -> Pyruvate + dGTP  (cytosol)
   Genes: NZ_JAMGSI010000002_1_963
   KEGG R01858; MetaNetX MNXR95613

31. NTP:pyruvate O2-phosphotransferase, EC 2.7.1.40
   H+ + Phosphoenolpyruvate + NDP -> Pyruvate + NTP  (cytosol)
   Genes: NZ_JAMGSI010000002_1_963
   KEGG R02320; MetaNetX MNXR107441

32. D-glucose-6-phosphate aldose-ketose-isomerase, EC 5.3.1.9
   D-glucose-6-phosphate <-> D-fructose-6-phosphate  (cytosol)
   Genes: NZ_JAMGSI010000001_1_848
   KEGG R00771; MetaNetX MNXR106678

33. ATP:D-fructose-6-phosphate 1-phosphotransferase, EC 2.7.1.11
   ATP + D-fructose-6-phosphate -> H+ + ADP + D-fructose-1,6-bisphosphate  (cytosol)
   Genes: NZ_JAMGSI010000001_1_273 or NZ_JAMGSI010000001_1_3
   KEGG R00756; MetaNetX MNXR106666

34. beta-D-Glucose 6-phosphate ketol-isomerase, EC 5.3.1.9
   beta-D-Glucose 6-phosphate <-> D-fructose-6-phosphate  (cytosol)
   Genes: NZ_JAMGSI010000001_1_848

35. ATP:Sedoheptulose 7-phosphate 1-phosphotransferase, EC 2.7.1.11
   ATP + Sedoheptulose7-phosphate -> H+ + ADP + Sedoheptulose 1,7-bisphosphate  (cytosol)
   Genes: NZ_JAMGSI010000001_1_273 or NZ_JAMGSI010000001_1_3
   KEGG R01843; MetaNetX MNXR102510

36. alpha-D-Glucose 6-phosphate ketol-isomerase, EC 5.3.1.9
   D-glucose-6-phosphate <-> beta-D-Glucose 6-phosphate  (cytosol)
   Genes: NZ_JAMGSI010000001_1_848

37. ATP:D-tagatose-6-phosphate 1-phosphotransferase, EC 2.7.1.11
   ATP + D-Tagatose 6-phosphate -> H+ + ADP + D-Tagatose 1,6-biphosphate  (cytosol)
   Genes: NZ_JAMGSI010000001_1_273 or NZ_JAMGSI010000001_1_3
   KEGG R03236; MetaNetX MNXR102509

38. 3-Phospho-D-erythronate hydro-lyase, EC 4.2.1.11
   3-Phospho-D-erythronate <-> H2O + Phosphoenol-4-deoxy-3-tetrulosonate  (cytosol)
   Genes: NZ_JAMGSI010000002_1_110 or NZ_JAMGSI010000002_1_440
   KEGG R04206; MetaNetX MNXR108733

39. alpha-D-Glucose 6-phosphate ketol-isomerase, EC 5.3.1.9
   6-O-phosphonato-alpha-D-glucopyranose <-> 6-O-phosphonato-beta-D-fructofuranose  (cytosol)
   Genes: NZ_JAMGSI010000001_1_848

40. ATP:D-fructose-6-phosphate 1-phosphotransferase, EC 2.7.1.11
   ATP + 6-O-phosphonato-beta-D-fructofuranose -> H+ + ADP + 1,6-di-O-phosphonato-beta-D-fructofuranose  (cytosol)
   Genes: NZ_JAMGSI010000001_1_273 or NZ_JAMGSI010000001_1_3

Genes: NZ_JAMGSI010000002_1_963, NZ_JAMGSI010000002_1_110, NZ_JAMGSI010000002_1_440, NZ_JAMGSI010000001_1_273, NZ_JAMGSI010000001_1_3, NZ_JAMGSI010000001_1_848, NZ_JAMGSI010000002_1_805, NZ_JAMGSI010000001_1_120, NZ_JAMGSI010000002_1_601, NZ_JAMGSI010000001_1_121, NZ_JAMGSI010000002_1_530, NZ_JAMGSI010000003_1_108